De Novo Triacylglycerol Biosynthesis TG(20:4(5Z,8Z,11Z,14Z)/18:2(9Z,12Z)/22:5(7Z,10Z,13Z,16Z,19Z)) (SMP0131862, PW133530)

Organism: Mus musculus
Category: Metabolite Pathway / Metabolic
Propagated by homology from PW017017

Reactions among these elements:
1. Dihydroxyacetone phosphate + NADH => Glycerol 3-phosphate + NAD; catalyst: Glycerol-3-phosphate dehydrogenase [NAD(+)], cytoplasmic (Gpd1)
2. Arachidonyl-CoA + Glycerol 3-phosphate => Coenzyme A + LysoPA(20:4(5Z,8Z,11Z,14Z)/0:0); catalyst: Glycerol-3-phosphate acyltransferase (Gpam)
3. LysoPA(20:4(5Z,8Z,11Z,14Z)/0:0) + Linoleoyl-CoA => Coenzyme A + PA(20:4(5Z,8Z,11Z,14Z)/18:2(9Z,12Z)); catalyst: 1-Acyl-sn-glycerol-3-phosphate acyltransferase
4. PA(20:4(5Z,8Z,11Z,14Z)/18:2(9Z,12Z)) + Water => DG(20:4(5Z,8Z,11Z,14Z)/18:2(9Z,12Z)/0:0) + Phosphate; catalyst: Phosphatidate phosphatase
5. DG(20:4(5Z,8Z,11Z,14Z)/18:2(9Z,12Z)/0:0) + Clupanodonoyl-CoA => TG(20:4(5Z,8Z,11Z,14Z)/18:2(9Z,12Z)/22:5(7Z,10Z,13Z,16Z,19Z))[iso6] + Coenzyme A; catalyst: Diacylglycerol O-acyltransferase

Proteins:
Glycerol-3-phosphate dehydrogenase [NAD(+)], cytoplasmic (Gpd1, P13707)

Metabolites:
Arachidonyl-CoA; Clupanodonoyl-CoA; Coenzyme A; DG(20:4(5Z,8Z,11Z,14Z)/18:2(9Z,12Z)/0:0); Dihydroxyacetone phosphate; Glycerol 3-phosphate; Hydrogen Ion; Linoleoyl-CoA; LysoPA(20:4(5Z,8Z,11Z,14Z)/0:0); NAD; NADH; PA(20:4(5Z,8Z,11Z,14Z)/18:2(9Z,12Z)); Phosphate; TG(20:4(5Z,8Z,11Z,14Z)/18:2(9Z,12Z)/22:5(7Z,10Z,13Z,16Z,19Z))[iso6]; Water

Summary:
A triglyceride (TG, triacylglycerol, TAG, or triacylglyceride) is an ester derived from glycerol and three fatty acids. Triglycerides are the main constituents of body fat in humans and other animals, as well as vegetable fat. They are also present in the blood to enable the bidirectional transference of adipose fat and blood glucose from the liver, and are a major component of human skin oils. (Wikipedia) De novo biosynthesis of triglycerides is also known as the phosphatidic acid pathway, and it is mainly associated with the liver and adipose tissue. All membrane-localized enzymes are coloured dark green in the image. First, dihydroxyacetone phosphate (or glycerone phosphate) from glycolysis is used by the cytosolic enzyme glycerol-3-phosphate dehydrogenase [NAD(+)] to synthesize sn-glycerol 3-phosphate. Second, the mitochondrial outer membrane enzyme glycerol-3-phosphate acyltransferase esterifies an acyl-group to the sn-1 position of sn-glycerol 3-phosphate to form 1-acyl-sn-glycerol 3-phosphate (lysophosphatidic acid or LPA). The next three steps are localized to the endoplasmic reticulum membrane. The enzyme 1-acyl-sn-glycerol-3-phosphate acyltransferase converts LPA into phosphatidic acid (1,2-diacyl-sn-glycerol 3-phosphate) by esterifying an acyl-group to the sn-2 position of the glycerol backbone. Next, magnesium-dependent phosphatidate phosphatase catalyzes the conversion of phosphatidic acid into diacylglycerol. Last, the enzyme diacylglycerol O-acyltransferase synthesizes triacylglycerol from diacylglycerol and a fatty acyl-CoA.

References:
PMID 3027100, PMID 3755721, PMID 3015943, PMID 1721057, PMID 16682971, PMID 16141072, PMID 9299423, PMID 14656967, PMID 15367102, PMID 11792863, PMID 11138012, PMID 9789033